Cardiolipin Biosynthesis CL(18:0/18:2(9Z,12Z)/18:0/20:4(5Z,8Z,11Z,14Z)) (SMP0078406, PW079422)

Organism: Bos taurus
Category: Metabolic

Description
Cardiolipin (CL) is an important component of the inner mitochondrial membrane where it constitutes about 20% of the total lipid composition. It is essential for the optimal function of numerous enzymes that are involved in mitochondrial energy metabolism. (Wikipedia) Cardiolipin biosynthesis occurs mainly in the mitochondria, but there also exists an alternative synthesis route for CDP-diacylglycerol that takes place in the endoplasmic reticulum. This second route may supplement this pathway. All membrane-localized enzymes are coloured dark green in the image. First, dihydroxyacetone phosphate (or glycerone phosphate) from glycolysis is used by the cytosolic enzyme glycerol-3-phosphate dehydrogenase [NAD(+)] to synthesize sn-glycerol 3-phosphate. Second, the mitochondrial outer membrane enzyme glycerol-3-phosphate acyltransferase esterifies an acyl-group to the sn-1 position of sn-glycerol 3-phosphate to form 1-acyl-sn-glycerol 3-phosphate (lysophosphatidic acid or LPA). Third, the enzyme 1-acyl-sn-glycerol-3-phosphate acyltransferase converts LPA into phosphatidic acid (PA or 1,2-diacyl-sn-glycerol 3-phosphate) by esterifying an acyl-group to the sn-2 position of the glycerol backbone. PA is then transferred to the inner mitochondrial membrane to continue cardiolipin synthesis. Fourth, magnesium-dependent phosphatidate cytidylyltransferase catalyzes the conversion of PA into CDP-diacylglycerol. Fifth, CDP-diacylglycerol--glycerol-3-phosphate 3-phosphatidyltransferase synthesizes phosphatidylglycerophosphate (PGP). Sixth, phosphatidylglycerophosphatase and protein-tyrosine phosphatase dephosphorylates PGP to form phosphatidylglycerol (PG). Last, cardiolipin synthase catalyzes the synthesis of cardiolipin by transferring a phosphatidyl group from a second CDP-diacylglycerol to PG. It requires a divalent metal cation cofactor.

Reactions
1. NADH + Dihydroxyacetone phosphate + Hydrogen Ion => NAD + Glycerol 3-phosphate; enzyme: Glycerol-3-phosphate dehydrogenase [NAD(+)], cytoplasmic (GPD1)
2. Stearoyl-CoA + Glycerol 3-phosphate => Coenzyme A + LPA(18:0/0:0); enzyme: Dihydroxyacetone phosphate acyltransferase (GNPAT)
3. Linoleoyl-CoA + LPA(18:0/0:0) => Coenzyme A + PA(18:0/18:2(9Z,12Z)); enzyme: 1-acyl-sn-glycerol-3-phosphate acyltransferase delta (AGPAT4)
4. Transport: PA(18:0/18:2(9Z,12Z)) [Mitochondrial Outer Membrane] => PA(18:0/18:2(9Z,12Z)) [Mitochondrial Inner Membrane]
5. Cytidine triphosphate + PA(18:0/18:2(9Z,12Z)) => CDP-DG(18:0/18:2(9Z,12Z)) + Pyrophosphate; enzyme: Phosphatidate cytidylyltransferase 2 (CDS2); EC 2.7.7.41
6. CDP-DG(18:0/18:2(9Z,12Z)) + Glycerol 3-phosphate => Cytidine monophosphate + PGP(18:0/18:2(9Z,12Z)); enzyme: CDP-diacylglycerol--glycerol-3-phosphate 3-phosphatidyltransferase, mitochondrial (PGS1); EC 2.7.8.5
7. Water + PGP(18:0/18:2(9Z,12Z)) => PG(18:0/18:2(9Z,12Z)) + Phosphate; enzyme: Protein tyrosine phosphatase, mitochondrial 1 (PTPMT1)
8. PG(18:0/18:2(9Z,12Z)) + CDP-DG(18:0/20:4(5Z,8Z,11Z,14Z)) => Cytidine monophosphate + CL(18:0/18:2(9Z,12Z)/18:0/20:4(5Z,8Z,11Z,14Z)); enzyme: CRLS1 protein (CRLS1)

Linked pathways
Glycolysis via Dihydroxyacetone phosphate

Proteins
Glycerol-3-phosphate dehydrogenase [NAD(+)], cytoplasmic (GPD1, Q5EA88); Phosphatidate cytidylyltransferase 2 (CDS2, A0JNC1); Dihydroxyacetone phosphate acyltransferase (GNPAT, A4IF87); CDP-diacylglycerol--glycerol-3-phosphate 3-phosphatidyltransferase, mitochondrial (PGS1, Q2KJ28); CRLS1 protein (CRLS1, A5PJS7); Protein tyrosine phosphatase, mitochondrial 1 (PTPMT1, Q2NKZ7); 1-acyl-sn-glycerol-3-phosphate acyltransferase delta (AGPAT4, Q5E9R2)

Metabolites
CDP-DG(18:0/18:2(9Z,12Z)); CDP-DG(18:0/20:4(5Z,8Z,11Z,14Z)); CL(18:0/18:2(9Z,12Z)/18:0/20:4(5Z,8Z,11Z,14Z)); Coenzyme A; Cytidine monophosphate; Cytidine triphosphate; Dihydroxyacetone phosphate; Glycerol 3-phosphate; Hydrogen Ion; LPA(18:0/0:0); Linoleoyl-CoA; NAD; NADH; PA(18:0/18:2(9Z,12Z)); PG(18:0/18:2(9Z,12Z)); PGP(18:0/18:2(9Z,12Z)); Phosphate; Pyrophosphate; Stearoyl-CoA; Water